Pathway: Sulfur relay system - Listeria monocytogenes Lm60 (serotype 1/2a)
KEGG pathway lmom04122
Organism: Listeria monocytogenes Lm60 (serotype 1/2a) (Prokaryotes > Bacteria > Bacilli > Listeria)
Derived from the reference map by orthology, which does not show that the pathway is active here.
Class: Genetic Information Processing > Folding, sorting and degradation

Interactions and regulation (reference wiring, genes placed by orthology):
- IJ09_05065 [moaD] binds IJ09_05045 [moeB].
- IJ09_05065 [moaD] activates IJ09_05070 [MOCS2B].
- IJ09_02025 [iscS]/IJ09_02430 [iscS]/IJ09_15105 [iscS] activates IJ09_05045 [moeB].
- IJ09_02025 [iscS]/IJ09_02430 [iscS]/IJ09_15105 [iscS] activates IJ09_02030 [thiI].

Genes:
- IJ09_02025: cysteine desulfurase [K04487; EC 2.8.1.7]
- IJ09_02430: cysteine desulfurase [K04487; EC 2.8.1.7]
- IJ09_15105: cysteine desulfurase [K04487; EC 2.8.1.7]
- IJ09_02435: thiouridylase [K00566; EC 2.8.1.13]
- IJ09_05070: molybdenum cofactor biosynthesis protein E [K03635; EC 2.8.1.12]
- IJ09_05055: molybdenum cofactor biosynthesis protein MoeA [K03639; EC 4.1.99.22]
- IJ09_05065: molybdenum cofactor biosynthesis protein [K03636]
- IJ09_05045: molybdopterin biosynthesis protein MoeB [K21029; EC 2.7.7.80]
- moaC (IJ09_05060): molybdenum cofactor biosynthesis protein MoaC [K03637; EC 4.6.1.17]
- IJ09_05050: molybdenum cofactor biosynthesis protein [K03638; EC 2.7.7.75]
- IJ09_02030: thiamine biosynthesis protein ThiI [K03151; EC 2.8.1.4]
